SRR9220105.asm1 (Gibbons-Lab/2021_microbiome_course_data): One carbon pool by folate
Organism: an organism or community that the file does not name
3 reactions and 5 genes.
The model file names no subsystems; reactions are grouped by the subsystem or pathway that their identifiers have in BiGG, VMH, KEGG or MetaCyc, so a group may be only a fragment of its pathway.

1. Dihydrofolate reductase (NAD+) (DHFR2i), EC 1.5.1.3
   7,8-Dihydrofolate + H+ + NADH -> NAD+ + 5,6,7,8-Tetrahydrofolate  (cytosol)
   Genes: k141_250_140 or k141_279_83

2. Glycine cleavage complex (GCCb), EC 2.1.2.10
   S Aminomethyldihydrolipoylprotein CH6NS2X + 5,6,7,8-Tetrahydrofolate -> Dihydrolipolprotein H2S2X + 5,10-Methylenetetrahydrofolate + Ammonium  (cytosol)
   Genes: k141_420_7 or (k141_420_6 and k141_420_7)

3. FGFT_1
   N1-(5-Phospho-D-ribosyl)glycinamide + H2O + 5,10-Methenyltetrahydrofolate -> N2-Formyl-N1-(5-phospho-D-ribosyl)glycinamide + 2 H+ + 5,6,7,8-Tetrahydrofolate  (cytosol)
   Genes: k141_399_89